A KEGG organism pathway
Organism: Shewanella sp. ANA-3 (Prokaryotes > Bacteria > other Gammaproteobacteria > Shewanella) (part 1 of 8)
Projected from a reference pathway through KEGG orthologs, so not all of it need apply to this organism.

Reaction sequence 1:
1) Acetyl-[acyl-carrier protein] + Malonyl-[acyl-carrier protein] <=> Acetoacetyl-[acp]. Acetyl-[acyl-carrier protein] + Malonyl-[acyl-carrier protein] <=> Acetoacetyl-[acp] + CO2 + Acyl-carrier protein (R04355, EC 2.3.1.179, 2.3.1.41). Catalysed by 3-oxoacyl-[acyl-carrier-protein] synthase I: Shewana3_0329, Shewana3_1475; 3-oxoacyl-[acyl-carrier-protein] synthase II: Shewana3_0326, Shewana3_2557.
2) Acetoacetyl-[acp] <=> (3R)-3-Hydroxybutanoyl-[acyl-carrier protein]. (3R)-3-Hydroxybutanoyl-[acyl-carrier protein] + NADP+ <=> Acetoacetyl-[acp] + NADPH + H+ (R04533, EC 1.1.1.100). Catalysed by 3-oxoacyl-[acyl-carrier protein] reductase: Shewana3_0327, Shewana3_2558, Shewana3_2765.
3) (3R)-3-Hydroxybutanoyl-[acyl-carrier protein] <=> But-2-enoyl-[acyl-carrier protein]. (3R)-3-Hydroxybutanoyl-[acyl-carrier protein] <=> But-2-enoyl-[acyl-carrier protein] + H2O (R04428, EC 4.2.1.59). Catalysed by 3-hydroxyacyl-[acyl-carrier protein] dehydratase / trans-2-decenoyl-[acyl-carrier protein] isomerase: Shewana3_1606; 3-hydroxyacyl-[acyl-carrier-protein] dehydratase: Shewana3_2804.
4) But-2-enoyl-[acyl-carrier protein] <=> Butyryl-[acp]. Butyryl-[acp] + NAD+ <=> But-2-enoyl-[acyl-carrier protein] + NADH + H+ (R04429, EC 1.3.1.9). Catalysed by enoyl-[acyl-carrier protein] reductase / trans-2-enoyl-CoA reductase (NAD+): Shewana3_2655.
5) Butyryl-[acp] + Malonyl-[acyl-carrier protein] <=> 3-Oxohexanoyl-[acp]. Butyryl-[acp] + Malonyl-[acyl-carrier protein] <=> 3-Oxohexanoyl-[acp] + CO2 + Acyl-carrier protein (R04952, EC 2.3.1.179, 2.3.1.41). Catalysed by 3-oxoacyl-[acyl-carrier-protein] synthase I: Shewana3_0329, Shewana3_1475; 3-oxoacyl-[acyl-carrier-protein] synthase II: Shewana3_0326, Shewana3_2557.
6) 3-Oxohexanoyl-[acp] <=> (3R)-3-Hydroxyhexanoyl-[acyl-carrier protein]. (3R)-3-Hydroxyhexanoyl-[acyl-carrier protein] + NADP+ <=> 3-Oxohexanoyl-[acp] + NADPH + H+ (R04953, EC 1.1.1.100). Catalysed by 3-oxoacyl-[acyl-carrier protein] reductase: Shewana3_0327, Shewana3_2558, Shewana3_2765.
7) (3R)-3-Hydroxyhexanoyl-[acyl-carrier protein] <=> trans-Hex-2-enoyl-[acp]. (3R)-3-Hydroxyhexanoyl-[acyl-carrier protein] <=> trans-Hex-2-enoyl-[acp] + H2O (R04954, EC 4.2.1.59). Catalysed by 3-hydroxyacyl-[acyl-carrier protein] dehydratase / trans-2-decenoyl-[acyl-carrier protein] isomerase: Shewana3_1606; 3-hydroxyacyl-[acyl-carrier-protein] dehydratase: Shewana3_2804.
8) trans-Hex-2-enoyl-[acp] <=> Hexanoyl-[acp]. Hexanoyl-[acp] + NAD+ <=> trans-Hex-2-enoyl-[acp] + NADH + H+ (R04955, EC 1.3.1.9). Catalysed by enoyl-[acyl-carrier protein] reductase / trans-2-enoyl-CoA reductase (NAD+): Shewana3_2655.
9) Hexanoyl-[acp] + Malonyl-[acyl-carrier protein] <=> 3-Oxooctanoyl-[acp]. Hexanoyl-[acp] + Malonyl-[acyl-carrier protein] <=> 3-Oxooctanoyl-[acp] + CO2 + Acyl-carrier protein (R04957, EC 2.3.1.179, 2.3.1.41). Catalysed by 3-oxoacyl-[acyl-carrier-protein] synthase I: Shewana3_0329, Shewana3_1475; 3-oxoacyl-[acyl-carrier-protein] synthase II: Shewana3_0326, Shewana3_2557.
10) 3-Oxooctanoyl-[acp] <=> (3R)-3-Hydroxyoctanoyl-[acyl-carrier protein]. (3R)-3-Hydroxyoctanoyl-[acyl-carrier protein] + NADP+ <=> 3-Oxooctanoyl-[acp] + NADPH + H+ (R04536, EC 1.1.1.100). Catalysed by 3-oxoacyl-[acyl-carrier protein] reductase: Shewana3_0327, Shewana3_2558, Shewana3_2765.
11) (3R)-3-Hydroxyoctanoyl-[acyl-carrier protein] <=> trans-Oct-2-enoyl-[acp]. (3R)-3-Hydroxyoctanoyl-[acyl-carrier protein] <=> trans-Oct-2-enoyl-[acp] + H2O (R04537, EC 4.2.1.59). Catalysed by 3-hydroxyacyl-[acyl-carrier protein] dehydratase / trans-2-decenoyl-[acyl-carrier protein] isomerase: Shewana3_1606; 3-hydroxyacyl-[acyl-carrier-protein] dehydratase: Shewana3_2804.
12) trans-Oct-2-enoyl-[acp] <=> Octanoyl-[acp]. Octanoyl-[acp] + NAD+ <=> trans-Oct-2-enoyl-[acp] + NADH + H+ (R04958, EC 1.3.1.9). Catalysed by enoyl-[acyl-carrier protein] reductase / trans-2-enoyl-CoA reductase (NAD+): Shewana3_2655.
13) Octanoyl-[acp] + Malonyl-[acyl-carrier protein] <=> 3-Oxodecanoyl-[acp]. Octanoyl-[acp] + Malonyl-[acyl-carrier protein] <=> 3-Oxodecanoyl-[acp] + CO2 + Acyl-carrier protein (R04960, EC 2.3.1.179, 2.3.1.41). Catalysed by 3-oxoacyl-[acyl-carrier-protein] synthase I: Shewana3_0329, Shewana3_1475; 3-oxoacyl-[acyl-carrier-protein] synthase II: Shewana3_0326, Shewana3_2557.
14) 3-Oxodecanoyl-[acp] <=> (3R)-3-Hydroxydecanoyl-[acyl-carrier protein]. (3R)-3-Hydroxydecanoyl-[acyl-carrier protein] + NADP+ <=> 3-Oxodecanoyl-[acp] + NADPH (R04534, EC 1.1.1.100). Catalysed by 3-oxoacyl-[acyl-carrier protein] reductase: Shewana3_0327, Shewana3_2558, Shewana3_2765.
15) (3R)-3-Hydroxydecanoyl-[acyl-carrier protein] <=> trans-Dec-2-enoyl-[acp]. (3R)-3-Hydroxydecanoyl-[acyl-carrier protein] <=> trans-Dec-2-enoyl-[acp] + H2O (R04535, EC 4.2.1.59). Catalysed by 3-hydroxyacyl-[acyl-carrier protein] dehydratase / trans-2-decenoyl-[acyl-carrier protein] isomerase: Shewana3_1606; 3-hydroxyacyl-[acyl-carrier-protein] dehydratase: Shewana3_2804.
16) trans-Dec-2-enoyl-[acp] <=> Decanoyl-[acp]. Decanoyl-[acp] + NAD+ <=> trans-Dec-2-enoyl-[acp] + NADH + H+ (R04961, EC 1.3.1.9). Catalysed by enoyl-[acyl-carrier protein] reductase / trans-2-enoyl-CoA reductase (NAD+): Shewana3_2655.
17) Decanoyl-[acp] + Malonyl-[acyl-carrier protein] <=> 3-Oxododecanoyl-[acp]. Decanoyl-[acp] + Malonyl-[acyl-carrier protein] <=> 3-Oxododecanoyl-[acp] + CO2 + Acyl-carrier protein (R04963, EC 2.3.1.179, 2.3.1.41). Catalysed by 3-oxoacyl-[acyl-carrier-protein] synthase I: Shewana3_0329, Shewana3_1475; 3-oxoacyl-[acyl-carrier-protein] synthase II: Shewana3_0326, Shewana3_2557.
18) 3-Oxododecanoyl-[acp] <=> (3R)-3-Hydroxydodecanoyl-[acyl-carrier protein]. (3R)-3-Hydroxydodecanoyl-[acyl-carrier protein] + NADP+ <=> 3-Oxododecanoyl-[acp] + NADPH + H+ (R04964, EC 1.1.1.100). Catalysed by 3-oxoacyl-[acyl-carrier protein] reductase: Shewana3_0327, Shewana3_2558, Shewana3_2765.
19) (3R)-3-Hydroxydodecanoyl-[acyl-carrier protein] <=> trans-Dodec-2-enoyl-[acp]. (3R)-3-Hydroxydodecanoyl-[acyl-carrier protein] <=> trans-Dodec-2-enoyl-[acp] + H2O (R04965, EC 4.2.1.59). Catalysed by 3-hydroxyacyl-[acyl-carrier protein] dehydratase / trans-2-decenoyl-[acyl-carrier protein] isomerase: Shewana3_1606; 3-hydroxyacyl-[acyl-carrier-protein] dehydratase: Shewana3_2804.
20) trans-Dodec-2-enoyl-[acp] <=> Dodecanoyl-[acyl-carrier protein]. Dodecanoyl-[acyl-carrier protein] + NAD+ <=> trans-Dodec-2-enoyl-[acp] + NADH + H+ (R04724, EC 1.3.1.9). Catalysed by enoyl-[acyl-carrier protein] reductase / trans-2-enoyl-CoA reductase (NAD+): Shewana3_2655.
21) Dodecanoyl-[acyl-carrier protein] + Malonyl-[acyl-carrier protein] <=> 3-Oxotetradecanoyl-[acp]. Dodecanoyl-[acyl-carrier protein] + Malonyl-[acyl-carrier protein] <=> 3-Oxotetradecanoyl-[acp] + CO2 + Acyl-carrier protein (R04726, EC 2.3.1.179, 2.3.1.41). Catalysed by 3-oxoacyl-[acyl-carrier-protein] synthase I: Shewana3_0329, Shewana3_1475; 3-oxoacyl-[acyl-carrier-protein] synthase II: Shewana3_0326, Shewana3_2557.
22) 3-Oxotetradecanoyl-[acp] <=> (3R)-3-Hydroxytetradecanoyl-[acyl-carrier protein]. (3R)-3-Hydroxytetradecanoyl-[acyl-carrier protein] + NADP+ <=> 3-Oxotetradecanoyl-[acp] + NADPH + H+ (R04566, EC 1.1.1.100). Catalysed by 3-oxoacyl-[acyl-carrier protein] reductase: Shewana3_0327, Shewana3_2558, Shewana3_2765.
23) (3R)-3-Hydroxytetradecanoyl-[acyl-carrier protein] <=> trans-Tetradec-2-enoyl-[acp]. (3R)-3-Hydroxytetradecanoyl-[acyl-carrier protein] <=> trans-Tetradec-2-enoyl-[acp] + H2O (R04568, EC 4.2.1.59). Catalysed by 3-hydroxyacyl-[acyl-carrier protein] dehydratase / trans-2-decenoyl-[acyl-carrier protein] isomerase: Shewana3_1606; 3-hydroxyacyl-[acyl-carrier-protein] dehydratase: Shewana3_2804.
24) trans-Tetradec-2-enoyl-[acp] <=> Tetradecanoyl-[acp]. Tetradecanoyl-[acp] + NAD+ <=> trans-Tetradec-2-enoyl-[acp] + NADH + H+ (R04966, EC 1.3.1.9). Catalysed by enoyl-[acyl-carrier protein] reductase / trans-2-enoyl-CoA reductase (NAD+): Shewana3_2655.
25) Tetradecanoyl-[acp] + Malonyl-[acyl-carrier protein] <=> 3-Oxohexadecanoyl-[acp]. Tetradecanoyl-[acp] + Malonyl-[acyl-carrier protein] <=> 3-Oxohexadecanoyl-[acp] + CO2 + Acyl-carrier protein (R04968, EC 2.3.1.179, 2.3.1.41). Catalysed by 3-oxoacyl-[acyl-carrier-protein] synthase I: Shewana3_0329, Shewana3_1475; 3-oxoacyl-[acyl-carrier-protein] synthase II: Shewana3_0326, Shewana3_2557.
26) 3-Oxohexadecanoyl-[acp] <=> (3R)-3-Hydroxypalmitoyl-[acyl-carrier protein]. (3R)-3-Hydroxypalmitoyl-[acyl-carrier protein] + NADP+ <=> 3-Oxohexadecanoyl-[acp] + NADPH + H+ (R04543, EC 1.1.1.100). Catalysed by 3-oxoacyl-[acyl-carrier protein] reductase: Shewana3_0327, Shewana3_2558, Shewana3_2765.
27) (3R)-3-Hydroxypalmitoyl-[acyl-carrier protein] <=> trans-Hexadec-2-enoyl-[acp]. (3R)-3-Hydroxypalmitoyl-[acyl-carrier protein] <=> trans-Hexadec-2-enoyl-[acp] + H2O (R04544, EC 4.2.1.59). Catalysed by 3-hydroxyacyl-[acyl-carrier protein] dehydratase / trans-2-decenoyl-[acyl-carrier protein] isomerase: Shewana3_1606; 3-hydroxyacyl-[acyl-carrier-protein] dehydratase: Shewana3_2804.
28) trans-Hexadec-2-enoyl-[acp] <=> Hexadecanoyl-[acp]. Hexadecanoyl-[acp] + NAD+ <=> trans-Hexadec-2-enoyl-[acp] + NADH + H+ (R04969, EC 1.3.1.9). Catalysed by enoyl-[acyl-carrier protein] reductase / trans-2-enoyl-CoA reductase (NAD+): Shewana3_2655.

Reaction sequence 2 (genes listed for only part of it):
1) Palmitoyl-CoA <=> trans-Hexadec-2-enoyl-CoA. Palmitoyl-CoA + FAD <=> trans-Hexadec-2-enoyl-CoA + FADH2 (R01279, EC 1.3.99.-). Catalysed by acyl-CoA dehydrogenase: Shewana3_2154, Shewana3_2323.
2) trans-Hexadec-2-enoyl-CoA <=> (S)-3-Hydroxyhexadecanoyl-CoA. (S)-3-Hydroxyhexadecanoyl-CoA <=> trans-Hexadec-2-enoyl-CoA + H2O (R04738, EC 4.2.1.17). Catalysed by 3-hydroxyacyl-CoA dehydrogenase / enoyl-CoA hydratase / 3-hydroxybutyryl-CoA epimerase: Shewana3_1461; 3-hydroxyacyl-CoA dehydrogenase / enoyl-CoA hydratase / 3-hydroxybutyryl-CoA epimerase / enoyl-CoA isomerase: Shewana3_0024.
3) (S)-3-Hydroxyhexadecanoyl-CoA <=> 3-Oxopalmitoyl-CoA. (S)-3-Hydroxyhexadecanoyl-CoA + NAD+ <=> 3-Oxopalmitoyl-CoA + NADH + H+ (R04737, EC 1.1.1.35). Catalysed by 3-hydroxyacyl-CoA dehydrogenase / enoyl-CoA hydratase / 3-hydroxybutyryl-CoA epimerase: Shewana3_1461; 3-hydroxyacyl-CoA dehydrogenase / enoyl-CoA hydratase / 3-hydroxybutyryl-CoA epimerase / enoyl-CoA isomerase: Shewana3_0024.
4) 3-Oxopalmitoyl-CoA <=> Tetradecanoyl-CoA + Acetyl-CoA. Tetradecanoyl-CoA + Acetyl-CoA <=> CoA + 3-Oxopalmitoyl-CoA (R03991, EC 2.3.1.16). Catalysed by acetyl-CoA acyltransferase: Shewana3_0023, Shewana3_1460.
5) Tetradecanoyl-CoA <=> trans-Tetradec-2-enoyl-CoA. Tetradecanoyl-CoA + FAD <=> trans-Tetradec-2-enoyl-CoA + FADH2 (R03990, EC 1.3.99.-). Catalysed by acyl-CoA dehydrogenase: Shewana3_2154, Shewana3_2323.
6) trans-Tetradec-2-enoyl-CoA <=> (S)-3-Hydroxytetradecanoyl-CoA. (S)-3-Hydroxytetradecanoyl-CoA <=> trans-Tetradec-2-enoyl-CoA + H2O (R04740, EC 4.2.1.17). Catalysed by 3-hydroxyacyl-CoA dehydrogenase / enoyl-CoA hydratase / 3-hydroxybutyryl-CoA epimerase: Shewana3_1461; 3-hydroxyacyl-CoA dehydrogenase / enoyl-CoA hydratase / 3-hydroxybutyryl-CoA epimerase / enoyl-CoA isomerase: Shewana3_0024.
7) (S)-3-Hydroxytetradecanoyl-CoA <=> 3-Oxotetradecanoyl-CoA. (S)-3-Hydroxytetradecanoyl-CoA + NAD+ <=> 3-Oxotetradecanoyl-CoA + NADH (R04739, EC 1.1.1.35). Catalysed by 3-hydroxyacyl-CoA dehydrogenase / enoyl-CoA hydratase / 3-hydroxybutyryl-CoA epimerase: Shewana3_1461; 3-hydroxyacyl-CoA dehydrogenase / enoyl-CoA hydratase / 3-hydroxybutyryl-CoA epimerase / enoyl-CoA isomerase: Shewana3_0024.
8) 3-Oxotetradecanoyl-CoA <=> Lauroyl-CoA + Acetyl-CoA. Lauroyl-CoA + Acetyl-CoA <=> CoA + 3-Oxotetradecanoyl-CoA (R03858, EC 2.3.1.16). Catalysed by acetyl-CoA acyltransferase: Shewana3_0023, Shewana3_1460.
9) Lauroyl-CoA <=> 2-trans-Dodecenoyl-CoA. Lauroyl-CoA + FAD <=> 2-trans-Dodecenoyl-CoA + FADH2 (R03857, EC 1.3.99.-). Catalysed by acyl-CoA dehydrogenase: Shewana3_2154, Shewana3_2323.
10) 2-trans-Dodecenoyl-CoA <=> (S)-3-Hydroxydodecanoyl-CoA. (S)-3-Hydroxydodecanoyl-CoA <=> 2-trans-Dodecenoyl-CoA + H2O (R04170, EC 4.2.1.17). Catalysed by 3-hydroxyacyl-CoA dehydrogenase / enoyl-CoA hydratase / 3-hydroxybutyryl-CoA epimerase: Shewana3_1461; 3-hydroxyacyl-CoA dehydrogenase / enoyl-CoA hydratase / 3-hydroxybutyryl-CoA epimerase / enoyl-CoA isomerase: Shewana3_0024.
11) (S)-3-Hydroxydodecanoyl-CoA <=> 3-Oxododecanoyl-CoA. (S)-3-Hydroxydodecanoyl-CoA + NAD+ <=> 3-Oxododecanoyl-CoA + NADH + H+ (R04741, EC 1.1.1.35). Catalysed by 3-hydroxyacyl-CoA dehydrogenase / enoyl-CoA hydratase / 3-hydroxybutyryl-CoA epimerase: Shewana3_1461; 3-hydroxyacyl-CoA dehydrogenase / enoyl-CoA hydratase / 3-hydroxybutyryl-CoA epimerase / enoyl-CoA isomerase: Shewana3_0024.
12) 3-Oxododecanoyl-CoA <=> Decanoyl-CoA + Acetyl-CoA. Decanoyl-CoA + Acetyl-CoA <=> CoA + 3-Oxododecanoyl-CoA (R04742, EC 2.3.1.16). Catalysed by acetyl-CoA acyltransferase: Shewana3_0023, Shewana3_1460.
13) Decanoyl-CoA <=> trans-Dec-2-enoyl-CoA. Decanoyl-CoA + FAD <=> trans-Dec-2-enoyl-CoA + FADH2 (R04754, EC 1.3.99.-). Catalysed by acyl-CoA dehydrogenase: Shewana3_2154, Shewana3_2323.
14) trans-Dec-2-enoyl-CoA <=> (S)-Hydroxydecanoyl-CoA. (S)-Hydroxydecanoyl-CoA <=> trans-Dec-2-enoyl-CoA + H2O (R04744, EC 4.2.1.17). Catalysed by 3-hydroxyacyl-CoA dehydrogenase / enoyl-CoA hydratase / 3-hydroxybutyryl-CoA epimerase: Shewana3_1461; 3-hydroxyacyl-CoA dehydrogenase / enoyl-CoA hydratase / 3-hydroxybutyryl-CoA epimerase / enoyl-CoA isomerase: Shewana3_0024.
15) (S)-Hydroxydecanoyl-CoA <=> 3-Oxodecanoyl-CoA. Reaction R04743. No gene is listed for this step.
16) 3-Oxodecanoyl-CoA <=> Octanoyl-CoA + Acetyl-CoA. Octanoyl-CoA + Acetyl-CoA <=> CoA + 3-Oxodecanoyl-CoA (R03778, EC 2.3.1.16). Catalysed by acetyl-CoA acyltransferase: Shewana3_0023, Shewana3_1460.
17) Octanoyl-CoA <=> trans-Oct-2-enoyl-CoA. Octanoyl-CoA + FAD <=> trans-Oct-2-enoyl-CoA + FADH2 (R03777, EC 1.3.99.-). Catalysed by acyl-CoA dehydrogenase: Shewana3_2154, Shewana3_2323.
18) trans-Oct-2-enoyl-CoA <=> (S)-3-Hydroxyoctanoyl-CoA. (S)-3-Hydroxyoctanoyl-CoA <=> trans-Oct-2-enoyl-CoA + H2O (R04746, EC 4.2.1.17). Catalysed by 3-hydroxyacyl-CoA dehydrogenase / enoyl-CoA hydratase / 3-hydroxybutyryl-CoA epimerase: Shewana3_1461; 3-hydroxyacyl-CoA dehydrogenase / enoyl-CoA hydratase / 3-hydroxybutyryl-CoA epimerase / enoyl-CoA isomerase: Shewana3_0024.
19) (S)-3-Hydroxyoctanoyl-CoA <=> 3-Oxooctanoyl-CoA. (S)-3-Hydroxyoctanoyl-CoA + NAD+ <=> 3-Oxooctanoyl-CoA + NADH + H+ (R04745, EC 1.1.1.35). Catalysed by 3-hydroxyacyl-CoA dehydrogenase / enoyl-CoA hydratase / 3-hydroxybutyryl-CoA epimerase: Shewana3_1461; 3-hydroxyacyl-CoA dehydrogenase / enoyl-CoA hydratase / 3-hydroxybutyryl-CoA epimerase / enoyl-CoA isomerase: Shewana3_0024.
20) 3-Oxooctanoyl-CoA <=> Hexanoyl-CoA + Acetyl-CoA. Hexanoyl-CoA + Acetyl-CoA <=> CoA + 3-Oxooctanoyl-CoA (R04747, EC 2.3.1.16). Catalysed by acetyl-CoA acyltransferase: Shewana3_0023, Shewana3_1460.
21) Hexanoyl-CoA <=> trans-Hex-2-enoyl-CoA. Hexanoyl-CoA + FAD <=> trans-Hex-2-enoyl-CoA + FADH2 (R04751, EC 1.3.99.-). Catalysed by acyl-CoA dehydrogenase: Shewana3_2154, Shewana3_2323.
22) trans-Hex-2-enoyl-CoA <=> (S)-Hydroxyhexanoyl-CoA. (S)-Hydroxyhexanoyl-CoA <=> trans-Hex-2-enoyl-CoA + H2O (R04749, EC 4.2.1.17). Catalysed by 3-hydroxyacyl-CoA dehydrogenase / enoyl-CoA hydratase / 3-hydroxybutyryl-CoA epimerase: Shewana3_1461; 3-hydroxyacyl-CoA dehydrogenase / enoyl-CoA hydratase / 3-hydroxybutyryl-CoA epimerase / enoyl-CoA isomerase: Shewana3_0024.
23) (S)-Hydroxyhexanoyl-CoA <=> 3-Oxohexanoyl-CoA. (S)-Hydroxyhexanoyl-CoA + NAD+ <=> 3-Oxohexanoyl-CoA + NADH + H+ (R04748, EC 1.1.1.35). Catalysed by 3-hydroxyacyl-CoA dehydrogenase / enoyl-CoA hydratase / 3-hydroxybutyryl-CoA epimerase: Shewana3_1461; 3-hydroxyacyl-CoA dehydrogenase / enoyl-CoA hydratase / 3-hydroxybutyryl-CoA epimerase / enoyl-CoA isomerase: Shewana3_0024.
24) 3-Oxohexanoyl-CoA <=> Butanoyl-CoA + Acetyl-CoA. Acetyl-CoA + Butanoyl-CoA <=> CoA + 3-Oxohexanoyl-CoA (R01177, EC 2.3.1.16, 2.3.1.9). Catalysed by acetyl-CoA C-acetyltransferase: Shewana3_2771; acetyl-CoA acyltransferase: Shewana3_0023, Shewana3_1460.
25) Butanoyl-CoA <=> Crotonoyl-CoA. Butanoyl-CoA + FAD <=> FADH2 + Crotonoyl-CoA (R01175, EC 1.3.99.-). Catalysed by acyl-CoA dehydrogenase: Shewana3_2154, Shewana3_2323.
26) Crotonoyl-CoA <=> (S)-3-Hydroxybutanoyl-CoA. (S)-3-Hydroxybutanoyl-CoA <=> Crotonoyl-CoA + H2O (R03026, EC 4.2.1.17). Catalysed by 3-hydroxyacyl-CoA dehydrogenase / enoyl-CoA hydratase / 3-hydroxybutyryl-CoA epimerase: Shewana3_1461; 3-hydroxyacyl-CoA dehydrogenase / enoyl-CoA hydratase / 3-hydroxybutyryl-CoA epimerase / enoyl-CoA isomerase: Shewana3_0024.
27) (S)-3-Hydroxybutanoyl-CoA <=> Acetoacetyl-CoA. (S)-3-Hydroxybutanoyl-CoA + NAD+ <=> Acetoacetyl-CoA + NADH + H+ (R01975, EC 1.1.1.35). Catalysed by 3-hydroxyacyl-CoA dehydrogenase / enoyl-CoA hydratase / 3-hydroxybutyryl-CoA epimerase: Shewana3_1461; 3-hydroxyacyl-CoA dehydrogenase / enoyl-CoA hydratase / 3-hydroxybutyryl-CoA epimerase / enoyl-CoA isomerase: Shewana3_0024.
28) Acetoacetyl-CoA <=> Acetyl-CoA. 2 Acetyl-CoA <=> CoA + Acetoacetyl-CoA (R00238, EC 2.3.1.16, 2.3.1.9). Catalysed by acetyl-CoA C-acetyltransferase: Shewana3_2771; acetyl-CoA acyltransferase: Shewana3_0023, Shewana3_1460.

Reaction sequence 3:
1) Acetyl-CoA + Oxaloacetate <=> Citrate. Citrate + CoA <=> Acetyl-CoA + H2O + Oxaloacetate (R00351, EC 2.3.3.1, 2.3.3.5). Catalysed by citrate synthase: Shewana3_1705; 2-methylcitrate synthase: Shewana3_3826.
2) Citrate <=> Isocitrate. Citrate <=> cis-Aconitate + H2O (R01325, EC 4.2.1.3). Catalysed by aconitate hydratase 2 / 2-methylisocitrate dehydratase: Shewana3_0433. Then: Isocitrate <=> cis-Aconitate + H2O (R01900, EC 4.2.1.3). Catalysed by aconitate hydratase 2 / 2-methylisocitrate dehydratase: Shewana3_0433. Alternatively: Citrate <=> Isocitrate (R01324, EC 4.2.1.3). Catalysed by aconitate hydratase 2 / 2-methylisocitrate dehydratase: Shewana3_0433.
3) Isocitrate <=> 2-Oxoglutarate. Isocitrate + NADP+ <=> Oxalosuccinate + NADPH + H+ (R01899, EC 1.1.1.42). Catalysed by isocitrate dehydrogenase: Shewana3_1750. Then: Oxalosuccinate <=> 2-Oxoglutarate + CO2 (R00268, EC 1.1.1.42). Catalysed by isocitrate dehydrogenase: Shewana3_1750. Alternatively: Isocitrate + NADP+ <=> 2-Oxoglutarate + CO2 + NADPH + H+ (R00267, EC 1.1.1.42). Catalysed by isocitrate dehydrogenase: Shewana3_1750. Alternatively: Isocitrate + NAD+ <=> 2-Oxoglutarate + CO2 + NADH + H+ (R00709, EC 1.1.1.41). Catalysed by isocitrate dehydrogenase (NAD+): Shewana3_2890.
4) 2-Oxoglutarate + Enzyme N6-(lipoyl)lysine => [Dihydrolipoyllysine-residue succinyltransferase] S-succinyldihydrolipoyllysine. 2-Oxoglutarate + Thiamin diphosphate <=> 3-Carboxy-1-hydroxypropyl-ThPP + CO2 (R00621, EC 1.2.4.2). Catalysed by 2-oxoglutarate dehydrogenase E1 component: Shewana3_1710. Then: 3-Carboxy-1-hydroxypropyl-ThPP + Enzyme N6-(lipoyl)lysine <=> [Dihydrolipoyllysine-residue succinyltransferase] S-succinyldihydrolipoyllysine + Thiamin diphosphate (R03316, EC 1.2.4.2). Catalysed by 2-oxoglutarate dehydrogenase E1 component: Shewana3_1710. Alternatively: 2-Oxoglutarate + Enzyme N6-(lipoyl)lysine <=> [Dihydrolipoyllysine-residue succinyltransferase] S-succinyldihydrolipoyllysine + CO2 (R01700, EC 1.2.4.2). Catalysed by 2-oxoglutarate dehydrogenase E1 component: Shewana3_1710.
5) [Dihydrolipoyllysine-residue succinyltransferase] S-succinyldihydrolipoyllysine => Succinyl-CoA + Enzyme N6-(dihydrolipoyl)lysine. Succinyl-CoA + Enzyme N6-(dihydrolipoyl)lysine <=> CoA + [Dihydrolipoyllysine-residue succinyltransferase] S-succinyldihydrolipoyllysine (R02570, EC 2.3.1.61). Catalysed by 2-oxoglutarate dehydrogenase E2 component (dihydrolipoamide succinyltransferase): Shewana3_1711.
6) Enzyme N6-(dihydrolipoyl)lysine <=> Enzyme N6-(lipoyl)lysine. Enzyme N6-(dihydrolipoyl)lysine + NAD+ <=> Enzyme N6-(lipoyl)lysine + NADH + H+ (R07618, EC 1.8.1.4). Catalysed by dihydrolipoyl dehydrogenase: Shewana3_0428.
7) Succinyl-CoA <=> Succinate. ATP + Succinate + CoA <=> ADP + Orthophosphate + Succinyl-CoA (R00405, EC 6.2.1.5). Catalysed by succinyl-CoA synthetase alpha subunit: Shewana3_1713; succinyl-CoA synthetase beta subunit: Shewana3_1712.
8) Succinate <=> Fumarate. Quinone + Succinate <=> Hydroquinone + Fumarate (R02164, EC 1.3.5.1). Catalysed by succinate dehydrogenase flavoprotein subunit: Shewana3_0403; succinate dehydrogenase flavoprotein subunit: Shewana3_1708; succinate dehydrogenase iron-sulfur subunit: Shewana3_1709; succinate dehydrogenase cytochrome b subunit: Shewana3_1706; succinate dehydrogenase membrane anchor subunit: Shewana3_1707; succinate dehydrogenase iron-sulfur subunit: Shewana3_0404; succinate dehydrogenase subunit C: Shewana3_0401, Shewana3_0402.
9) Fumarate <=> (S)-Malate. (S)-Malate <=> Fumarate + H2O (R01082, EC 4.2.1.2). Catalysed by fumarate hydratase, class I: Shewana3_2302.
10) (S)-Malate <=> Oxaloacetate. (S)-Malate + NAD+ <=> Oxaloacetate + NADH + H+ (R00342, EC 1.1.1.37). Catalysed by malate dehydrogenase: Shewana3_3509.

Reaction sequence 4 (genes listed for only part of it):
1) GTP <=> Formamidopyrimidine nucleoside triphosphate. GTP + H2O <=> Formamidopyrimidine nucleoside triphosphate (R00428, EC 3.5.4.16). Catalysed by GTP cyclohydrolase IA: Shewana3_3775.
2) Formamidopyrimidine nucleoside triphosphate <=> 2,5-Diaminopyrimidine nucleoside triphosphate. Formamidopyrimidine nucleoside triphosphate + H2O <=> 2,5-Diaminopyrimidine nucleoside triphosphate + Formate (R05046, EC 3.5.4.16). Catalysed by GTP cyclohydrolase IA: Shewana3_3775.
3) 2,5-Diaminopyrimidine nucleoside triphosphate <=> 2,5-Diamino-6-(5'-triphosphoryl-3',4'-trihydroxy-2'-oxopentyl)-amino-4-oxopyrimidine (R05048, EC 3.5.4.16). Catalysed by GTP cyclohydrolase IA: Shewana3_3775.
4) 2,5-Diamino-6-(5'-triphosphoryl-3',4'-trihydroxy-2'-oxopentyl)-amino-4-oxopyrimidine <=> 7,8-Dihydroneopterin 3'-triphosphate. 7,8-Dihydroneopterin 3'-triphosphate + H2O <=> 2,5-Diamino-6-(5'-triphosphoryl-3',4'-trihydroxy-2'-oxopentyl)-amino-4-oxopyrimidine (R04639, EC 3.5.4.16). Catalysed by GTP cyclohydrolase IA: Shewana3_3775.
5) 7,8-Dihydroneopterin 3'-triphosphate <=> Dihydroneopterin phosphate. Reaction R04638. No gene is listed for this step.
6) Dihydroneopterin phosphate <=> 7,8-Dihydroneopterin. Reaction R04621. No gene is listed for this step.
  Alternative to steps 5-6: 7,8-Dihydroneopterin 3'-triphosphate <=> 7,8-Dihydroneopterin. 7,8-Dihydroneopterin 3'-triphosphate + 3 H2O <=> 7,8-Dihydroneopterin + 3 Orthophosphate (R04620, EC 3.1.3.1). Catalysed by alkaline phosphatase: Shewana3_3446, Shewana3_3539, Shewana3_3540; alkaline phosphatase D: Shewana3_3482.
7) 7,8-Dihydroneopterin <=> 6-(Hydroxymethyl)-7,8-dihydropterin. 7,8-Dihydroneopterin <=> Glycolaldehyde + 6-(Hydroxymethyl)-7,8-dihydropterin (R03504, EC 4.1.2.25). Catalysed by 7,8-dihydroneopterin aldolase/epimerase/oxygenase: Shewana3_3081.
8) 6-(Hydroxymethyl)-7,8-dihydropterin <=> 6-Hydroxymethyl-7,8-dihydropterin diphosphate. ATP + 6-(Hydroxymethyl)-7,8-dihydropterin <=> AMP + 6-Hydroxymethyl-7,8-dihydropterin diphosphate (R03503, EC 2.7.6.3). Catalysed by 2-amino-4-hydroxy-6-hydroxymethyldihydropteridine diphosphokinase: Shewana3_3080, Shewana3_3407.
9) From the product of step 7: 6-(Hydroxymethyl)-7,8-dihydropterin <=> Dihydropteroate. 6-(Hydroxymethyl)-7,8-dihydropterin + 4-Aminobenzoate <=> Dihydropteroate + H2O (R03066, EC 2.5.1.15). Catalysed by dihydropteroate synthase: Shewana3_1024.
10) From the product of step 8: 6-Hydroxymethyl-7,8-dihydropterin diphosphate <=> Dihydropteroate. 6-Hydroxymethyl-7,8-dihydropterin diphosphate + 4-Aminobenzoate <=> Diphosphate + Dihydropteroate (R03067, EC 2.5.1.15). Catalysed by dihydropteroate synthase: Shewana3_1024.
11) Dihydropteroate <=> Dihydrofolate. ATP + Dihydropteroate + L-Glutamate <=> ADP + Orthophosphate + Dihydrofolate (R02237, EC 6.3.2.12, 6.3.2.17). Catalysed by dihydrofolate synthase / folylpolyglutamate synthase: Shewana3_1480.
12) Dihydrofolate <=> Tetrahydrofolate. Tetrahydrofolate + NAD+ <=> Dihydrofolate + NADH + H+ (R00936, EC 1.5.1.3). Catalysed by dihydrofolate reductase: Shewana3_3214; dihydromonapterin reductase / dihydrofolate reductase: Shewana3_3507. Alternatively: Tetrahydrofolate + NADP+ <=> Dihydrofolate + NADPH + H+ (R00939, EC 1.5.1.3). Catalysed by dihydrofolate reductase: Shewana3_3214; dihydromonapterin reductase / dihydrofolate reductase: Shewana3_3507.

Reaction sequence 5:
1) 5-Phospho-alpha-D-ribose 1-diphosphate + L-Glutamine <=> 5-Phosphoribosylamine. 5-Phosphoribosylamine + Diphosphate + L-Glutamate <=> L-Glutamine + 5-Phospho-alpha-D-ribose 1-diphosphate + H2O (R01072, EC 2.4.2.14). Catalysed by amidophosphoribosyltransferase: Shewana3_1483.
2) 5-Phosphoribosylamine <=> 5'-Phosphoribosylglycinamide. ATP + 5-Phosphoribosylamine + Glycine <=> ADP + Orthophosphate + 5'-Phosphoribosylglycinamide (R04144, EC 6.3.4.13). Catalysed by phosphoribosylamine---glycine ligase: Shewana3_0440.
3) 5'-Phosphoribosylglycinamide <=> 5'-Phosphoribosyl-N-formylglycinamide. 10-Formyltetrahydrofolate + 5'-Phosphoribosylglycinamide <=> Tetrahydrofolate + 5'-Phosphoribosyl-N-formylglycinamide (R04325, EC 2.1.2.2). Catalysed by phosphoribosylglycinamide formyltransferase 1: Shewana3_2546. Alternatively: Formate + ATP + 5'-Phosphoribosylglycinamide <=> ADP + Orthophosphate + 5'-Phosphoribosyl-N-formylglycinamide (R06974, EC 6.3.1.21). Catalysed by phosphoribosylglycinamide formyltransferase 2: Shewana3_3197.
4) 5'-Phosphoribosyl-N-formylglycinamide <=> 2-(Formamido)-N1-(5'-phosphoribosyl)acetamidine. ATP + 5'-Phosphoribosyl-N-formylglycinamide + L-Glutamine + H2O <=> ADP + Orthophosphate + 2-(Formamido)-N1-(5'-phosphoribosyl)acetamidine + L-Glutamate (R04463, EC 6.3.5.3). Catalysed by phosphoribosylformylglycinamidine synthase: Shewana3_1240.
5) 2-(Formamido)-N1-(5'-phosphoribosyl)acetamidine <=> Aminoimidazole ribotide. ATP + 2-(Formamido)-N1-(5'-phosphoribosyl)acetamidine <=> ADP + Orthophosphate + Aminoimidazole ribotide (R04208, EC 6.3.3.1). Catalysed by phosphoribosylformylglycinamidine cyclo-ligase: Shewana3_2545.
6) Aminoimidazole ribotide <=> 5-Carboxyamino-1-(5-phospho-D-ribosyl)imidazole. ATP + Aminoimidazole ribotide + HCO3- <=> ADP + Orthophosphate + 5-Carboxyamino-1-(5-phospho-D-ribosyl)imidazole (R07404, EC 6.3.4.18). Catalysed by 5-(carboxyamino)imidazole ribonucleotide synthase: Shewana3_3156.
7) 5-Carboxyamino-1-(5-phospho-D-ribosyl)imidazole <=> 1-(5-Phospho-D-ribosyl)-5-amino-4-imidazolecarboxylate (R07405, EC 5.4.99.18). Catalysed by 5-(carboxyamino)imidazole ribonucleotide mutase: Shewana3_3155.
8) 1-(5-Phospho-D-ribosyl)-5-amino-4-imidazolecarboxylate <=> 1-(5'-Phosphoribosyl)-5-amino-4-(N-succinocarboxamide)-imidazole. ATP + 1-(5-Phospho-D-ribosyl)-5-amino-4-imidazolecarboxylate + L-Aspartate <=> ADP + Orthophosphate + 1-(5'-Phosphoribosyl)-5-amino-4-(N-succinocarboxamide)-imidazole (R04591, EC 6.3.2.6). Catalysed by phosphoribosylaminoimidazole-succinocarboxamide synthase: Shewana3_3622.
9) 1-(5'-Phosphoribosyl)-5-amino-4-(N-succinocarboxamide)-imidazole <=> 1-(5'-Phosphoribosyl)-5-amino-4-imidazolecarboxamide. 1-(5'-Phosphoribosyl)-5-amino-4-(N-succinocarboxamide)-imidazole <=> Fumarate + 1-(5'-Phosphoribosyl)-5-amino-4-imidazolecarboxamide (R04559, EC 4.3.2.2). Catalysed by adenylosuccinate lyase: Shewana3_1745.
10) 1-(5'-Phosphoribosyl)-5-amino-4-imidazolecarboxamide <=> 1-(5'-Phosphoribosyl)-5-formamido-4-imidazolecarboxamide. 10-Formyltetrahydrofolate + 1-(5'-Phosphoribosyl)-5-amino-4-imidazolecarboxamide <=> Tetrahydrofolate + 1-(5'-Phosphoribosyl)-5-formamido-4-imidazolecarboxamide (R04560, EC 2.1.2.3). Catalysed by phosphoribosylaminoimidazolecarboxamide formyltransferase / IMP cyclohydrolase: Shewana3_0441.
11) 1-(5'-Phosphoribosyl)-5-formamido-4-imidazolecarboxamide <=> IMP. IMP + H2O <=> 1-(5'-Phosphoribosyl)-5-formamido-4-imidazolecarboxamide (R01127, EC 3.5.4.10). Catalysed by phosphoribosylaminoimidazolecarboxamide formyltransferase / IMP cyclohydrolase: Shewana3_0441.

Reaction sequence 6:
1) beta-D-Glucose 6-phosphate <=> D-Glucono-1,5-lactone 6-phosphate. beta-D-Glucose 6-phosphate + NADP+ <=> D-Glucono-1,5-lactone 6-phosphate + NADPH + H+ (R02736, EC 1.1.1.363, 1.1.1.49). Catalysed by glucose-6-phosphate 1-dehydrogenase: Shewana3_2151. Alternatively: beta-D-Glucose 6-phosphate + NAD+ <=> D-Glucono-1,5-lactone 6-phosphate + NADH + H+ (R10907, EC 1.1.1.363). Catalysed by glucose-6-phosphate 1-dehydrogenase: Shewana3_2151.
2) D-Glucono-1,5-lactone 6-phosphate <=> 6-Phospho-D-gluconate. D-Glucono-1,5-lactone 6-phosphate + H2O <=> 6-Phospho-D-gluconate (R02035, EC 3.1.1.31). Catalysed by 6-phosphogluconolactonase: Shewana3_2150.
3) 6-Phospho-D-gluconate <=> D-Ribulose 5-phosphate. 6-Phospho-D-gluconate + NADP+ <=> D-Ribulose 5-phosphate + CO2 + NADPH + H+ (R01528, EC 1.1.1.44). Catalysed by 6-phosphogluconate dehydrogenase: Shewana3_1677. Alternatively: 6-Phospho-D-gluconate + NAD+ <=> D-Ribulose 5-phosphate + CO2 + NADH + H+ (R10221, EC 1.1.1.343). Catalysed by 6-phosphogluconate dehydrogenase: Shewana3_1677.
4) D-Ribulose 5-phosphate <=> D-Xylulose 5-phosphate (R01529, EC 5.1.3.1). Catalysed by ribulose-phosphate 3-epimerase: Shewana3_3888.
5) From the product of step 3: D-Ribulose 5-phosphate <=> D-Ribose 5-phosphate. D-Ribose 5-phosphate <=> D-Ribulose 5-phosphate (R01056, EC 5.3.1.6). Catalysed by ribose 5-phosphate isomerase A: Shewana3_0978.

This pathway is Metabolic pathways - Shewanella sp. ANA-3.
KEGG pathway shn01100
Class: Pathway map
